One subsystem of mbry_add_from_modelseed_5 (xinlia/BuildGEM), a genome-scale metabolic model of Methylocystis bryophila: 8 reactions.
The model file names no subsystems; reactions are grouped by the subsystem or pathway that their identifiers have in BiGG, VMH, KEGG or MetaCyc, so a group may be only a fragment of its pathway.

- Selenocysteine + AH2 → L-Alanine + Selenide + A_c in the cytosol. L-selenocysteine selenide-lyase (L-alanine-forming) (EC 4.4.1.16), no gene assigned.
- Selenide + 3 H2O + 3 NADP → Selenite + 3 NADPH + 4 H+ in the cytosol. Hydrogen selenide:NADP+ oxidoreductase (EC 1.8.1.-, 1.8.1.9), no gene assigned.
- Selenate + ATP → Adenylylselenate + PPi in the cytosol. ATP:selenate adenylyltransferase (EC 2.7.7.4), no gene assigned.
- Selenocystathionine + H2O → Selenohomocysteine + NH3 + Pyruvate in the cytosol. Selenocystathionine L-homocysteine-lyase (deaminating) (EC 4.4.1.8), no gene assigned.
- 5-Methyltetrahydropteroyltri-L-glutamate + Selenohomocysteine → Tetrahydropteroyltri-L-glutamate + Selenomethionine in the cytosol. 5-methyltetrahydropteroyltri-L-glutamate:L-selenohomocysteine Se-methyltransferase (EC 2.1.1.13, 2.1.1.14), no gene assigned.
- Selenomethionine + H2O → Methaneselenol + NH3 + 2-Oxobutyrate in the cytosol. Selenomethionine methanethiol-lyase (deaminating) (EC 4.4.1.1, 4.4.1.11), no gene assigned.
- tRNA(Met) + ATP + 2 H+ + Selenomethionine → Selenomethionyl-tRNA(Met) + PPi + AMP in the cytosol. Selenomethionine:tRNAMet ligase (AMP-forming) (EC 6.1.1.10), no gene assigned.
- Methylselenic acid + 2 NADPH + 3 H+ → 2 H2O + 2 NADP + Methaneselenol in the cytosol. methaneselenol:NADP+ oxidoreductase (EC 1.8.1.9), no gene assigned.

Subsystem: Selenocompound metabolism